AGORA2 Bacillus cereus 172560W: ROS detoxification
Organism: Bacillus cereus 172560W
3 reactions and 22 genes.

- 2 proton + 2 superoxide -> Hydrogen peroxide + O2 in the cytosol. Superoxide Dismutase (EC 1.15.1.1), encoded by (BCERE0005_RS19560 or BCERE0005_RS25655) or BCERE0005_RS07030 or BCERE0005_RS23190.
- Hydrogen peroxide + Reduced thioredoxin -> 2 Water + Oxidized thioredoxin in the cytosol. hydrogen peroxide reductase (thioredoxin) (EC 1.11.1.7), encoded by BCERE0005_RS21040 or BCERE0005_RS09995 or BCERE0005_RS06600 or WP_000738450.1 or BCERE0005_RS23650 or BCERE0005_RS10520 or BCERE0005_RS03625 or BCERE0005_RS01965 or WP_000634873.1 or WP_001053272.1 or WP_000448621.1 or WP_000841306.1.
- 2 Hydrogen peroxide -> 2 Water + O2 in the cytosol. Hydrogen-Peroxide:Hydrogen-Peroxide Oxidoreductase Ec:1.11.1.6, encoded by (BCERE0005_RS13450 or WP_000500350.1 or BCERE0005_RS04085 or WP_001005110.1 or WP_001069181.1 or BCERE0005_RS05210) or (WP_001005110.1 or WP_001069181.1 or BCERE0005_RS05210 or BCERE0005_RS04085 or WP_000500350.1 or BCERE0005_RS13450).

Genes: BCERE0005_RS19560, BCERE0005_RS25655, BCERE0005_RS07030, BCERE0005_RS23190, BCERE0005_RS21040, BCERE0005_RS09995, BCERE0005_RS06600, WP_000738450.1, BCERE0005_RS23650, BCERE0005_RS10520, BCERE0005_RS03625, BCERE0005_RS01965, WP_000634873.1, WP_001053272.1, WP_000448621.1, WP_000841306.1, BCERE0005_RS13450, WP_000500350.1, BCERE0005_RS04085, WP_001005110.1, WP_001069181.1, BCERE0005_RS05210